# Cyanoamino acid metabolism - Helicobacter pylori PeCan4
KEGG pathway hpc00460
Organism: Helicobacter pylori PeCan4 (Prokaryotes > Bacteria > Campylobacterota > Helicobacter)
Genes are placed on KEGG's reference pathway by orthology. The organism may not use every step.
Class: Metabolism > Metabolism of other amino acids

## Reactions
* Formamide => Ammonia. Formamide + H2O <=> Formate + Ammonia (R00524, EC 3.5.1.49). Catalysed by formamidase: amiF (HPPC_06055).
* L-Asparagine => L-Aspartate. L-Asparagine + H2O <=> L-Aspartate + Ammonia (R00485, EC 3.5.1.1). Catalysed by L-asparaginase: HPPC_03655.
* 3-Cyano-L-alanine => gamma-Glutamyl-beta-cyanoalanine. 3-Cyano-L-alanine + L-Glutamate <=> gamma-Glutamyl-beta-cyanoalanine + H2O (R03970, EC 2.3.2.2). Catalysed by gamma-glutamyltranspeptidase / glutathione hydrolase: HPPC_05435.
* 3-Aminopropiononitrile => gamma-Glutamyl-beta-aminopropiononitrile. 3-Aminopropiononitrile + L-Glutamate <=> gamma-Glutamyl-beta-aminopropiononitrile + H2O (R03971, EC 2.3.2.2). Catalysed by gamma-glutamyltranspeptidase / glutathione hydrolase: HPPC_05435.
* Glycine <=> L-Serine. 5,10-Methylenetetrahydrofolate + Glycine + H2O <=> Tetrahydrofolate + L-Serine (R00945, EC 2.1.2.1). Catalysed by glycine hydroxymethyltransferase: HPPC_00925.
